Cardiolipin Biosynthesis CL(15:0/15:0/16:0/25:0) (SMP0278752)

Organism: Mus musculus
Category: Metabolite Pathway / Metabolic

Summary:
Cardiolipin (CL) is an important component of the inner mitochondrial membrane where it constitutes about 20% of the total lipid composition. It is essential for the optimal function of numerous enzymes that are involved in mitochondrial energy metabolism (Wikipedia). Cardiolipin biosynthesis occurs mainly in the mitochondria, but there also exists an alternative synthesis route for CDP-diacylglycerol that takes place in the endoplasmic reticulum. This second route may supplement this pathway. All membrane-localized enzymes are coloured dark green in the image. First, dihydroxyacetone phosphate (or glycerone phosphate) from glycolysis is used by the cytosolic enzyme glycerol-3-phosphate dehydrogenase [NAD(+)] to synthesize sn-glycerol 3-phosphate. Second, the mitochondrial outer membrane enzyme glycerol-3-phosphate acyltransferase esterifies an acyl-group to the sn-1 position of sn-glycerol 3-phosphate to form 1-acyl-sn-glycerol 3-phosphate (lysophosphatidic acid or LPA). Third, the enzyme 1-acyl-sn-glycerol-3-phosphate acyltransferase converts LPA into phosphatidic acid (PA or 1,2-diacyl-sn-glycerol 3-phosphate) by esterifying an acyl-group to the sn-2 position of the glycerol backbone. PA is then transferred to the inner mitochondrial membrane to continue cardiolipin synthesis. Fourth, magnesium-dependent phosphatidate cytidylyltransferase catalyzes the conversion of PA into CDP-diacylglycerol. Fifth, CDP-diacylglycerol--glycerol-3-phosphate 3-phosphatidyltransferase synthesizes phosphatidylglycerophosphate (PGP). Sixth, phosphatidylglycerophosphatase and protein-tyrosine phosphatase dephosphorylates PGP to form phosphatidylglycerol (PG). Last, cardiolipin synthase catalyzes the synthesis of cardiolipin by transferring a phosphatidyl group from a second CDP-diacylglycerol to PG. It requires a divalent metal cation cofactor.

Reactions among these elements:
1. Dihydroxyacetone phosphate + NADH => Glycerol 3-phosphate + NAD; enzyme: Glycerol-3-phosphate dehydrogenase [NAD(+)], cytoplasmic (Gpd1)
2. CDP-DG(15:0/15:0) + Glycerol 3-phosphate => PGP(15:0/15:0) + Cytidine monophosphate; enzyme: CDP-diacylglycerol--glycerol-3-phosphate 3-phosphatidyltransferase, mitochondrial
3. Pentadecanoyl-CoA + Glycerol 3-phosphate => Coenzyme A + LysoPA(15:0/0:0); enzyme: Glycerol-3-phosphate acyltransferase (Gpam), glycerol-3-phosphate acyltransferase
4. LysoPA(15:0/0:0) + Pentadecanoyl-CoA => Coenzyme A + PA(15:0/15:0); enzyme: 1-Acyl-sn-glycerol-3-phosphate acyltransferase epsilon

Proteins:
Glycerol-3-phosphate dehydrogenase [NAD(+)], cytoplasmic (Gpd1, P13707); Glycerol-3-phosphate dehydrogenase [NAD(+)], cytoplasmic (Gpd1, Q5DTS5); 1-Acyl-sn-glycerol-3-phosphate acyltransferase epsilon (Agpat5, Q9D1E8); 1-acyl-sn-glycerol-3-phosphate acyltransferase epsilon (Agpat5, Q8CGN6); Phosphatidate cytidylyltransferase 2 (Cds2, Q99L43); Phosphatidate cytidylyltransferase 2 (Cds2, Q6NSU1); CDP-diacylglycerol--glycerol-3-phosphate 3-phosphatidyltransferase, mitochondrial (Pgs1, Q8BHF7); CDP-diacylglycerol--glycerol-3-phosphate 3-phosphatidyltransferase, mitochondrial (Pgs1, Q8R4R7); Phosphatidylglycerophosphatase and protein-tyrosine phosphatase 1 (Ptpmt1, Q66GT5); Phosphatidylglycerophosphatase and protein-tyrosine phosphatase 1 (Ptpmt1, Q9D622); Glycerol-3-phosphate acyltransferase; Cardiolipin synthase

Genes in the diagram:
Gpam, Crls1

Metabolites:
CDP-DG(15:0/15:0); CDP-DG(16:0/25:0); Coenzyme A; Cytidine monophosphate; Cytidine triphosphate; Dihydroxyacetone phosphate; Glycerol 3-phosphate; Hydrogen Ion; LysoPA(15:0/0:0); NAD; NADH; PA(15:0/15:0); Pentadecanoyl-CoA; PG(16:0/16:0); PGP(15:0/15:0); Phosphate; Pyrophosphate; Water

References:
PMID 3027100, PMID 3755721, PMID 3015943, PMID 1721057, PMID 16682971, PMID 16141072